EMBL GEMs Christensenella massiliensis Marseille P2438: Central Metabolism
Organism: Christensenella massiliensis Marseille P2438
6 reactions and 6 genes.
The model file names no subsystems; reactions are grouped by the subsystem or pathway that their identifiers have in BiGG, VMH, KEGG or MetaCyc, so a group may be only a fragment of its pathway.

reaction | equation | compartment | EC | gene rule | PMID
GHBDHy: Gamma-hydroxybutyrate dehydrogenase (NADPH) | H+ + NADPH + Succinic semialdehyde <=> Gamma-hydroxybutyrate + NADP+ | cytosol | 1.1.1.-, 1.1.1. | - | -
OCOAT3r: 3-oxoacid CoA-transferase (Succinyl-CoA: 4-hydroxybutanoate) | Gamma-hydroxybutyrate + Succinyl-CoA <=> Succinate + 4-Hydroxybutanoyl-CoA | cytosol | - | WP_079545465.1 | -
INS2D: Inositol 2-dehydrogenase | Myo-Inositol + NAD+ => H+ + NADH + 2-Inosose | cytosol | 1.1.1.18 | WP_079547649.1 | -
OCOAT1: 3-oxoacid CoA-transferase (Succinyl-CoA: acetoacetate) | Acetoacetate + Succinyl-CoA => Acetoacetyl-CoA + Succinate | cytosol | 2.8.3.5 | WP_079545465.1 or WP_079545539.1 or WP_079545541.1 or (WP_079545539.1 and WP_079545541.1) | -
PPDK: Pyruvate,phosphate dikinase. | ATP + Phosphate + Pyruvate => AMP + H+ + Phosphoenolpyruvate + Diphosphate | cytosol | 2.7.9.1 | WP_079547676.1 | -
VACOAI: Vinylacetyl-CoA Delta-isomerase | Vinylacetyl-CoA <=> Crotonoyl-CoA | cytosol | 5.3.3.3 | WP_079545469.1 | -